Path2Models BMID000000140481: Selenocompound metabolism
Organism: Xanthobacter autotrophicus (strain ATCC BAA-1158 / Py2)
11 reactions and 17 genes.
The model assigns no subsystems; reactions are grouped by the KEGG pathway of their KEGG reaction, so a group may be only a fragment of its pathway. Arrows are two-way because the pipeline did not curate directions.

reaction | equation | compartment | EC | gene rule | PMID
MNXR15372_i: Hydrogen selenide:NADP+ oxidoreductase | 2 H(+) + 3 H2O + 3 NADP(+) + hydrogen selenide <-> 5 H(+) + selenous acid + 3 NADPH | intracellular | 1.8.1.2, 1.8.1.9 | Xaut_2753 | -
MNXR61124_i: R09367 | H(+) + selenous acid + 4 glutathione <-> glutathione disulfide(2-) + 3 H2O + selenodiglutathione(2-) | intracellular | - | - | -
MNXR4805_i: ATP:selenide, water phosphotransferase | H2O + ATP + hydrogen selenide <-> H(+) + selenophosphate + AMP + phosphate | intracellular | 2.7.9.3 | Xaut_0666 or MetaCyc_GHS6_671_MONOMER | -
MNXR55909_i: selenophosphate:L-seryl-tRNASec selenium transferase | H(+) + phosphate + L-selenocysteinyl-tRNA(Sec) <-> selenophosphate + L-seryl-tRNA(Sec) | intracellular | 2.9.1.1 | Xaut_0658 or MetaCyc_GHS6_663_MONOMER | -
MNXR57189_i: L-selenocysteine selenide-lyase (L-alanine-forming) | H(+) + L-alanine zwitterion + an oxidized electron acceptor + hydrogen selenide <-> AH2 + L-selenocysteine zwitterion | intracellular | 4.4.1.16 | Xaut_0087 or MetaCyc_GHS6_87_MONOMER or MetaCyc_GHS6_4523_MONOMER | -
MNXR55908_i: ATP:selenate adenylyltransferase | 2 H(+) + selenic acid + ATP <-> 2 H(+) + diphosphate(3-) + adenosine 5'-phosphoselenate | intracellular | 2.7.7.4 | Xaut_1399 or Xaut_1400 or MetaCyc_GHS6_1413_MONOMER | -
MNXR59708_i: Selenomethionine:tRNAMet ligase (AMP-forming) | diphosphate(3-) + AMP + Sem-tRNA(Met) <-> L-selenomethionine + ATP + tRNA(Met) | intracellular | 6.1.1.10 | Xaut_4327 | -
MNXR61122_i: 5-methyltetrahydropteroyltri-L-glutamate:L-selenohomocysteine Se-methyltransferase | 5 H(+) + L-selenomethionine + tetrahydropteroyltri-L-glutamate(4-) <-> 5 H(+) + selenohomocysteine + 5-methyltetrahydropteroyltri-L-glutamate(4-) | intracellular | 2.1.1.13, 2.1.1.14 | Xaut_2832 or Xaut_4865 or Xaut_5047 | -
MNXR15847_i: Selenocystathionine L-homocysteine-lyase (deaminating) | 2 H(+) + NH4(+) + pyruvate + selenohomocysteine <-> 2 H(+) + L-selenocystathionine + H2O | intracellular | 4.4.1.8 | Xaut_4545 or MetaCyc_GHS6_4602_MONOMER | -
MNXR61123_i: Se-methyl-L-selenocysteine methaneselenol-lyase (deaminating; pyruvate-forming) | H2O + Se-methyl-L-selenocysteine zwitterion <-> NH4(+) + pyruvate + methylselenol | intracellular | 4.4.1.16 | Xaut_0087 | -
MNXR61128_i: methaneselenol:NADP+ oxidoreductase | 2 H2O + 2 NADP(+) + methylselenol <-> 2 H(+) + Methylselenic acid + 2 NADPH | intracellular | 1.8.1.9 | Xaut_2753 | -

Genes: Xaut_2753, Xaut_0666, MetaCyc_GHS6_671_MONOMER, Xaut_4327, Xaut_0087, MetaCyc_GHS6_87_MONOMER, MetaCyc_GHS6_4523_MONOMER, Xaut_1399, Xaut_1400, MetaCyc_GHS6_1413_MONOMER, Xaut_0658, MetaCyc_GHS6_663_MONOMER, Xaut_4545, MetaCyc_GHS6_4602_MONOMER, Xaut_2832, Xaut_4865, Xaut_5047